One subsystem of eciML1515-isozyme (HanhanXioyoge/ECOMAP), a genome-scale metabolic model of Escherichia coli str. K-12 substr. MG1655: 210 reactions and 152 genes (part 1 of 2).
The model file names no subsystems; reactions are grouped by the subsystem or pathway that their identifiers have in BiGG, VMH, KEGG or MetaCyc, so a group may be only a fragment of its pathway.

1. 4-Hydroxy-L-threonine kinase, EC 2.7.1
   4-Hydroxy-L-threonine + ATP + 0.228922 prot_pool → ADP + H+ + O-Phospho-4-hydroxy-L-threonine  (cytosol)
   Genes: thrB

2. O-Phospho-4-hydroxy-L-threonine:2-oxoglutarate aminotransferase (reversible), EC 2.6.1.52
   2-Oxoglutarate + O-Phospho-4-hydroxy-L-threonine + 73.6722 prot_pool → L-Glutamate + 2-Oxo-3-hydroxy-4-phosphobutanoate  (cytosol)
   Genes: serC

3. P-aminobenzoyl-glutamate hydrolase (reversible)
   4-Aminobenzoate + L-Glutamate + 1.16183 prot_pool → 4-aminobenzoyl-glutamate + H2O  (cytosol)
   Genes: abgB and abgA

4. P-aminobenzoyl-glutamate hydrolase
   4-aminobenzoyl-glutamate + H2O + 1.04343 prot_pool → 4-Aminobenzoate + L-Glutamate  (cytosol)
   Genes: abgB and abgA

5. Dihydropteroate synthase, EC 2.5.1.15
   4-Aminobenzoate + 6-hydroxymethyl-dihydropterin pyrophosphate + 78.0199 prot_pool → Dihydropteroate + Diphosphate  (cytosol)
   Genes: folP

6. Dihydrofolate synthase, EC 6.3.2.12, 6.3.2.17
   ATP + Dihydropteroate + L-Glutamate + 1.19439 prot_pool → ADP + 7,8-Dihydrofolate + H+ + Phosphate  (cytosol)
   Genes: folC

7. Gamma-glutamylcysteine synthetase, EC 6.3.2.2
   ATP + L-Cysteine + L-Glutamate + 0.345114 prot_pool → ADP + Gamma-L-Glutamyl-L-cysteine + H+ + Phosphate  (cytosol)
   Genes: gshA

8. Glutathione synthetase, EC 6.3.2.3
   ATP + Gamma-L-Glutamyl-L-cysteine + Glycine + 0.179601 prot_pool → ADP + Reduced glutathione + H+ + Phosphate  (cytosol)
   Genes: gshB

9. Formaldehyde glutathione ligase (spontaneous), EC 4.4.1.22
   Formaldehyde + Reduced glutathione → Hydroxymethylglutathione  (cytosol)

10. Formaldehyde dehydrogenase, EC 1.1.1.284
   Hydroxymethylglutathione + NAD+ + 0.00194594 prot_pool → S-Formylglutathione + H+ + NADH  (cytosol)
   Genes: frmA

11. Formaldehyde dehydrogenase (reversible), EC 1.1.1.284
   S-Formylglutathione + H+ + NADH + 0.00279819 prot_pool → Hydroxymethylglutathione + NAD+  (cytosol)
   Genes: frmA

12. Formaldehyde glutathione ligase (spontaneous) (reversible), EC 4.4.1.22
   Hydroxymethylglutathione → Formaldehyde + Reduced glutathione  (cytosol)

13. Glutathione oxidoreductase (reversible), EC 1.8.1.7
   2 Reduced glutathione + NADP+ + 0.0184755 prot_pool → Oxidized glutathione + H+ + NADPH  (cytosol)
   Genes: gor

14. Glutathione oxidoreductase, EC 1.8.1.7
   Oxidized glutathione + H+ + NADPH + 0.0184755 prot_pool → 2 Reduced glutathione + NADP+  (cytosol)
   Genes: gor

15. Glutamyl-tRNA synthetase, EC 6.1.1.17, 6.1.1.24
   ATP + L-Glutamate + TRNA (Glu) + 2.64165 prot_pool → AMP + L-Glutamyl-tRNA(Glu) + Diphosphate  (cytosol)
   Genes: gltX

16. Glutamyl-tRNA reductase, EC 1.2.1.70
   L-Glutamyl-tRNA(Glu) + H+ + NADPH + 85.7537 prot_pool → L-Glutamate 1-semialdehyde + NADP+ + TRNA (Glu)  (cytosol)
   Genes: hemA

17. Glutamate-1-semialdehyde aminotransferase, EC 5.4.3.8
   L-Glutamate 1-semialdehyde + 13.2649 prot_pool → 5-Amino-4-oxopentanoate  (cytosol)
   Genes: hemL

18. Glutamate-1-semialdehyde aminotransferase (reversible), EC 5.4.3.8
   5-Amino-4-oxopentanoate + 13.2649 prot_pool → L-Glutamate 1-semialdehyde  (cytosol)
   Genes: hemL

19. Porphobilinogen synthase, EC 4.2.1.24
   2 5-Amino-4-oxopentanoate + 3.99832 prot_pool → 2 H2O + H+ + Porphobilinogen  (cytosol)
   Genes: hemB

20. Hydroxymethylbilane synthase, EC 2.5.1.61, 4.3.1.8
   H2O + 4 Porphobilinogen + 37.6133 prot_pool → Hydroxymethylbilane + 4 Ammonium  (cytosol)
   Genes: hemC

21. Uroporphyrinogen-III synthase, EC 4.2.1.75
   Hydroxymethylbilane + 0.0154433 prot_pool → H2O + Uroporphyrinogen  (cytosol)
   Genes: hemD

22. Uroporphyrinogen methyltransferase, EC 2.1.1.107
   2 S-Adenosyl-L-methionine + Uroporphyrinogen + 0.365139 prot_pool → 2 S-Adenosyl-L-homocysteine + Dihydrosirohydrochlorin + H+  (cytosol)
   Genes: cysG

23. Sirohydrochlorin dehydrogenase (NAD), EC 1.3.1.76
   Dihydrosirohydrochlorin + NAD+ + 308.34 prot_pool → H+ + NADH + Sirohydrochlorin  (cytosol)
   Genes: cysG

24. Sirohydrochlorin ferrochelatase, EC 4.99.1.4
   Fe2+ + Sirohydrochlorin + 0.600495 prot_pool → 3 H+ + Siroheme  (cytosol)
   Genes: cysG

25. Uroporphyrinogen decarboxylase (uroporphyrinogen III), EC 4.1.1.37
   4 H+ + Uroporphyrinogen + 34.3919 prot_pool → 4 CO2 + Coproporphyrinogen  (cytosol)
   Genes: hemE

26. Coproporphyrinogen oxidase (O2 required), EC 1.3.3.3
   Coproporphyrinogen + 2 H+ + O2 + 3178.06 prot_pool → 2 CO2 + 2 H2O + Protoporphyrinogen  (cytosol)
   Genes: hemF

27. Protoporphyrinogen oxidase (aerobic), EC 1.3.3.4
   1.5 O2 + Protoporphyrinogen + 0.418164 prot_pool → 3 H2O + Protoporphyrin  (cytosol)
   Genes: hemG

28. Protoporphyrinogen oxidase (anaerobic), EC 1.3.3.4
   3 Fumarate + Protoporphyrinogen + 0.418164 prot_pool → Protoporphyrin + 3 Succinate  (cytosol)
   Genes: hemG

29. Oxygen Independent coproporphyrinogen-III oxidase, EC 1.3.98.3, 1.3.99.22
   2 S-Adenosyl-L-methionine + Coproporphyrinogen + 665.77 prot_pool → 2 CO2 + 2 5'-Deoxyadenosine + 2 L-Methionine + Protoporphyrinogen  (cytosol)
   Genes: hemN

30. 5'-deoxyadenosine nuclosidase
   5'-Deoxyadenosine + H2O + 1.69125 prot_pool → 5'-deoxyribose + Adenine  (cytosol)
   Genes: mtn

31. O-Phospho-4-hydroxy-L-threonine:2-oxoglutarate aminotransferase, EC 2.6.1.52
   L-Glutamate + 2-Oxo-3-hydroxy-4-phosphobutanoate + 4.43809 prot_pool → 2-Oxoglutarate + O-Phospho-4-hydroxy-L-threonine  (cytosol)
   Genes: serC

32. 2-succinyl-5-enolpyruvyl-6-hydroxy-3-cyclohexene-1-carboxylate synthase, EC 2.2.1.9
   2-Oxoglutarate + H+ + Isochorismate + 50.5828 prot_pool → 2-succinyl-5-enolpyruvyl-6-hydroxy-3-cyclohexene-1-carboxylate + CO2  (cytosol)
   Genes: menD

33. 2-succinyl-6-hydroxy-2,4-cyclohexadiene 1-carboxylate synthase, EC 4.2.99.20
   2-succinyl-5-enolpyruvyl-6-hydroxy-3-cyclohexene-1-carboxylate + 0.0460446 prot_pool → 2-Succinyl-6-hydroxy-2,4-cyclohexadiene-1-carboxylate + Pyruvate  (cytosol)
   Genes: menH

34. O-succinylbenzoate-CoA synthase, EC 4.2.1.113
   2-Succinyl-6-hydroxy-2,4-cyclohexadiene-1-carboxylate + 0.123184 prot_pool → H2O + O-Succinylbenzoate  (cytosol)
   Genes: menC

35. O-succinylbenzoate-CoA ligase, EC 6.2.1.26
   ATP + CoA + O-Succinylbenzoate + 5.32072 prot_pool → AMP + Diphosphate + O-Succinylbenzoyl-CoA  (cytosol)
   Genes: menE

36. 1,4-dihydroxy-2-napthoyl-CoA synthase
   H+ + O-Succinylbenzoyl-CoA + 141.725 prot_pool → 1,4-dihydroxy-2-napthoyl-CoA + H2O  (cytosol)
   Genes: menB

37. 1,4-dihydroxy-2-napthoyl-CoA thioesterase
   1,4-dihydroxy-2-napthoyl-CoA + H2O + 0.0446386 prot_pool → CoA + 1,4-Dihydroxy-2-naphthoate + H+  (cytosol)
   Genes: menI

38. 1,4-dihydroxy-2-naphthoate octaprenyltransferase, EC 2.5.1.74
   1,4-Dihydroxy-2-naphthoate + H+ + All-trans-Octaprenyl diphosphate + 0.742952 prot_pool → 2-Demethylmenaquinol 8 + CO2 + Diphosphate  (cytosol)
   Genes: menA

39. S-adenosylmethione:2-demthylmenaquinole methyltransferase (menaquinone 8), EC 2.1.1.163
   2-Demethylmenaquinol 8 + S-Adenosyl-L-methionine + 23.0114 prot_pool → S-Adenosyl-L-homocysteine + H+ + Menaquinol 8  (cytosol)
   Genes: ubiE

40. 1-deoxy-D-xylulose 5-phosphate synthase, EC 2.2.1.7
   Glyceraldehyde 3-phosphate + H+ + Pyruvate + 7.22404 prot_pool → CO2 + 1-deoxy-D-xylulose 5-phosphate  (cytosol)
   Genes: dxs

41. 1-deoxy-D-xylulose reductoisomerase, EC 1.1.1.267
   1-deoxy-D-xylulose 5-phosphate + H+ + NADPH + 0.634327 prot_pool → 2-C-methyl-D-erythritol 4-phosphate + NADP+  (cytosol)
   Genes: dxr

42. 2-C-methyl-D-erythritol 4-phosphate cytidylyltransferase, EC 2.7.7.60
   2-C-methyl-D-erythritol 4-phosphate + CTP + H+ + 0.14771 prot_pool → 4-(cytidine 5'-diphospho)-2-C-methyl-D-erythritol + Diphosphate  (cytosol)
   Genes: ispD

43. 4-(cytidine 5'-diphospho)-2-C-methyl-D-erythritol kinase, EC 2.7.1.148
   4-(cytidine 5'-diphospho)-2-C-methyl-D-erythritol + ATP + 0.429085 prot_pool → 2-phospho-4-(cytidine 5'-diphospho)-2-C-methyl-D-erythritol + ADP + H+  (cytosol)
   Genes: ispE

44. 2-C-methyl-D-erythritol 2,4-cyclodiphosphate synthase, EC 4.6.1.12
   2-phospho-4-(cytidine 5'-diphospho)-2-C-methyl-D-erythritol + 1.73848 prot_pool → 2-C-methyl-D-erythritol 2,4-cyclodiphosphate + CMP  (cytosol)
   Genes: ispF

45. Pyridoxine 5'-phosphate synthase
   1-deoxy-D-xylulose 5-phosphate + NAD+ + O-Phospho-4-hydroxy-L-threonine + 12.202 prot_pool → CO2 + 2 H2O + H+ + NADH + Pyridoxine 5'-phosphate + Phosphate  (cytosol)
   Genes: pdxJ and pdxA

46. Pyridoxine 5'-phosphate oxidase (anaerboic
   NAD+ + Pyridoxine 5'-phosphate → H+ + NADH + Pyridoxal 5'-phosphate  (cytosol)

47. Pyridoxine 5'-phosphate oxidase, EC 1.4.3.5
   O2 + Pyridoxine 5'-phosphate + 15.0061 prot_pool → Hydrogen peroxide + Pyridoxal 5'-phosphate  (cytosol)
   Genes: pdxH

48. Pyridoxine 5-phosphate phosphatase, EC 3.1.3.74
   H2O + Pyridoxine 5'-phosphate + 6.71133 prot_pool → Phosphate + Pyridoxine  (cytosol)
   Genes: ybhA

49. Pyridoxine kinase, EC 2.7.1.35
   ATP + Pyridoxine + 28.562 prot_pool → ADP + H+ + Pyridoxine 5'-phosphate  (cytosol)
   Genes: pdxK

50. Thiazole phosphate synthesis
   ATP + Dehydroglycine + 1-deoxy-D-xylulose 5-phosphate + H+ + IscS with bound sulfur + NADPH + 4112.59 prot_pool → 4-Methyl-5-(2-phosphoethyl)-thiazole + AMP + CO2 + 2 H2O + IscS sulfur acceptor protein + NADP+ + Diphosphate  (cytosol)
   Genes: thiI and thiH and iscS and thiF and thiS

51. Thiamine-phosphate diphosphorylase, EC 2.5.1.3
   2-Methyl-4-amino-5-hydroxymethylpyrimidine diphosphate + 4-Methyl-5-(2-phosphoethyl)-thiazole + H+ + 32.2339 prot_pool → Diphosphate + Thiamin monophosphate  (cytosol)
   Genes: thiE

52. Thiamine-phosphate kinase, EC 2.7.4.16
   ATP + Thiamin monophosphate + 154.634 prot_pool → ADP + Thiamine diphosphate  (cytosol)
   Genes: thiL

53. Thiamin pyrophosphatase, EC 3.6.1.-, 3.6.1.15
   H2O + Thiamine diphosphate + 7.92794 prot_pool → H+ + Phosphate + Thiamin monophosphate  (cytosol)
   Genes: nudJ

54. ThDP adenylyl transferase, EC 2.7.7
   ADP + H+ + Thiamine diphosphate → Adenosine thiamine triphosphate + Phosphate  (cytosol)

55. ISC Cysteine desulfuration
   L-Cysteine + IscS sulfur acceptor protein + 24.802 prot_pool → L-Alanine + IscS with bound sulfur  (cytosol)
   Genes: iscS

56. 8-amino-7-oxononanoate synthase, EC 2.3.1.47
   L-Alanine + Pimeloyl-[acyl-carrier protein] + 248.261 prot_pool → 8-Amino-7-oxononanoate + Acyl carrier protein + CO2  (cytosol)
   Genes: bioF

57. Adenosylmethionine-8-amino-7-oxononanoate transaminase, EC 2.6.1.62
   8-Amino-7-oxononanoate + S-Adenosyl-L-methionine + 16.4361 prot_pool → S-Adenosyl-4-methylthio-2-oxobutanoate + 7,8-Diaminononanoate  (cytosol)
   Genes: bioA

58. Adenosylmethionine-8-amino-7-oxononanoate transaminase (reversible), EC 2.6.1.62
   S-Adenosyl-4-methylthio-2-oxobutanoate + 7,8-Diaminononanoate + 1011.45 prot_pool → 8-Amino-7-oxononanoate + S-Adenosyl-L-methionine  (cytosol)
   Genes: bioA

59. Biotin synthase
   [2Fe-2S] iron-sulfur cluster + S-Adenosyl-L-methionine + Dethiobiotin + 0.772342 prot_pool → [2Fe-1S] desulfurated iron-sulfur cluster + Biotin + 5'-Deoxyadenosine + H+ + L-Methionine  (cytosol)
   Genes: bioB

60. ISC [2Fe-2S] regeneration
   [2Fe-1S] desulfurated iron-sulfur cluster + IscS with bound sulfur + IscU scaffold protein + 2728.66 prot_pool → 4 H+ + IscS sulfur acceptor protein + IscU with bound [2Fe-2S] cluster  (cytosol)
   Genes: iscU and iscS

61. ISC [2Fe-2S] Synthesis II
   FADH2 + 2 Fe2+ + 2 IscS with bound sulfur + IscU with bound [2Fe-2S] cluster + 2728.66 prot_pool → FAD + 6 H+ + 2 IscS sulfur acceptor protein + IscU with two bound [2Fe-2S] clusters  (cytosol)
   Genes: iscS and iscU

62. ISC [4Fe-4S] Reduction
   FADH2 + 2 H+ + IscU with two bound [2Fe-2S] clusters + 4.96645 prot_pool → FAD + IscU with bound [4Fe-4S] cluster  (cytosol)
   Genes: iscU

63. ISC [4Fe-4S] Transfer
   4 H+ + IscU with bound [4Fe-4S] cluster + 0.271421 prot_pool → [4Fe-4S] iron-sulfur cluster + IscU scaffold protein  (cytosol)
   Genes: iscU and iscA

64. Iron-sulfur cluster damage (peroxide, spontaneous)
   2 [4Fe-4S] iron-sulfur cluster + Hydrogen peroxide + 2 H+ → 2 [3Fe-4S] damaged iron-sulfur cluster + 2 Iron (Fe3+) + 2 H2O  (cytosol)

65. Iron-sulfur cluster repair
   [3Fe-4S] damaged iron-sulfur cluster + Fe2+ + 0.265844 prot_pool → [4Fe-4S] iron-sulfur cluster  (cytosol)
   Genes: ytfE

66. Iron-sulfur cluster damage (nitrous oxide, spontaneous)
   2 [4Fe-4S] iron-sulfur cluster + 2 H+ + 2 Nitric oxide → 2 [3Fe-4S] damaged iron-sulfur cluster + 2 Iron (Fe3+) + H2O + Nitrous oxide  (cytosol)

67. Fe(III) reduction
   FADH2 + 2 Iron (Fe3+) + 43.3896 prot_pool → FAD + 2 Fe2+ + 2 H+  (cytosol)
   Genes: fre

68. ISC [2Fe-2S] Synthesis
   FADH2 + 2 Fe2+ + 2 IscS with bound sulfur + IscU scaffold protein + 2728.66 prot_pool → FAD + 6 H+ + 2 IscS sulfur acceptor protein + IscU with bound [2Fe-2S] cluster  (cytosol)
   Genes: iscS and iscU

69. ISC [2Fe-2S] Transfer
   4 H+ + IscU with bound [2Fe-2S] cluster + 0.271421 prot_pool → [2Fe-2S] iron-sulfur cluster + IscU scaffold protein  (cytosol)
   Genes: iscU and iscA

70. SUF [2Fe-2S] Synthesis
   ATP + FADH2 + 2 Fe2+ + H2O + SufBCD scaffold complex + 2 SufSE with bound sulfur + 6.40503 prot_pool → ADP + FAD + 7 H+ + Phosphate + SufBCD with bound [2Fe-2S] cluster + 2 SufSE sulfur acceptor complex  (cytosol)
   Genes: sufS and sufB and sufD and sufC and sufE

71. SUF [2Fe-2S] Synthesis II
   ATP + FADH2 + 2 Fe2+ + H2O + SufBCD with bound [2Fe-2S] cluster + 2 SufSE with bound sulfur + 6.40503 prot_pool → ADP + FAD + 7 H+ + Phosphate + SufBCD with two bound [2Fe-2S] clusters + 2 SufSE sulfur acceptor complex  (cytosol)
   Genes: sufS and sufB and sufD and sufC and sufE

72. SUF [4Fe-4S] Reduction
   FADH2 + 2 H+ + SufBCD with two bound [2Fe-2S] clusters + 21.3959 prot_pool → FAD + SufBCD with bound [4Fe-4S] cluster  (cytosol)
   Genes: sufC and sufD and sufB

73. SUF [4Fe-4S] Transfer
   4 H+ + SufBCD with bound [4Fe-4S] cluster + 1.5219 prot_pool → [4Fe-4S] iron-sulfur cluster + SufBCD scaffold complex  (cytosol)
   Genes: sufC and sufD and sufA and sufB

74. Lipoate synthase
   [4Fe-4S] iron-sulfur cluster + 2 S-Adenosyl-L-methionine + H+ + NAD+ + Octanoate (protein bound) + 0.678938 prot_pool → [2Fe-2S] iron-sulfur cluster + 2 5'-Deoxyadenosine + 2 Fe2+ + Lipoate (protein bound) + 2 L-Methionine + NADH  (cytosol)
   Genes: lipA

75. SUF [2Fe-2S] regeneration
   [2Fe-1S] desulfurated iron-sulfur cluster + ATP + H2O + SufBCD scaffold complex + SufSE with bound sulfur + 6.40503 prot_pool → ADP + 5 H+ + Phosphate + SufBCD with bound [2Fe-2S] cluster + SufSE sulfur acceptor complex  (cytosol)
   Genes: sufS and sufE and sufC and sufD and sufB

76. SUF [2Fe-2S] Transfer
   4 H+ + SufBCD with bound [2Fe-2S] cluster + 1.5219 prot_pool → [2Fe-2S] iron-sulfur cluster + SufBCD scaffold complex  (cytosol)
   Genes: sufC and sufD and sufA and sufB

77. SUF Cysteine desulfuration
   L-Cysteine + SufSE sulfur acceptor complex + 82.83 prot_pool → L-Alanine + SufSE with bound sulfur  (cytosol)
   Genes: sufS and sufE

78. Carboxy-S-adenosyl-L-methionine synthase
   S-Adenosyl-L-methionine + Prephenate + 14.3603 prot_pool → Carboxy-S-adenosyl-L-methionine + H2O + Phenylpyruvate  (cytosol)
   Genes: cmoA

79. 3-Dimethylubiquinonol 3-methyltransferase, EC 2.1.1.64
   2-Octaprenyl-3-methyl-5-hydroxy-6-methoxy-1,4-benzoquinol + S-Adenosyl-L-methionine + 10.6299 prot_pool → S-Adenosyl-L-homocysteine + H+ + Ubiquinol-8  (cytosol)
   Genes: ubiG

80. Malonyl-CoA methyltransferase
   S-Adenosyl-L-methionine + Malonyl CoA + 0.0454014 prot_pool → S-Adenosyl-L-homocysteine + Malonyl-CoA methyl ester  (cytosol)
   Genes: bioC

81. 3-Oxo-glutaryl-[ACP] methyl ester synthase
   H+ + Malonyl-[acyl-carrier protein] + Malonyl-CoA methyl ester + 1.45654 prot_pool → CO2 + CoA + 3-Oxo-glutaryl-[acyl-carrier protein] methyl ester  (cytosol)
   Genes: fabH

82. 3-Oxo-glutaryl-[ACP] methyl ester reductase
   H+ + NADPH + 3-Oxo-glutaryl-[acyl-carrier protein] methyl ester + 12.0339 prot_pool → 3-Hydroxyglutaryl-[acyl-carrier protein] methyl ester + NADP+  (cytosol)
   Genes: fabG

83. 3-Oxo-glutaryl-[ACP] methyl ester dehydratase, EC 4.2.1.59
   3-Hydroxyglutaryl-[acyl-carrier protein] methyl ester + 0.00244896 prot_pool → Enoylglutaryl-[acyl-carrier protein] methyl ester + H2O  (cytosol)
   Genes: fabZ

84. Enoylglutaryl-[ACP] methyl ester reductase, EC 1.3.1.10
   Enoylglutaryl-[acyl-carrier protein] methyl ester + H+ + NADPH + 0.65042 prot_pool → Glutaryl-[acyl-carrier protein] methyl ester + NADP+  (cytosol)
   Genes: fabI

85. 3-Oxo-pimeloyl-[ACP] methyl ester synthase
   Glutaryl-[acyl-carrier protein] methyl ester + H+ + Malonyl-[acyl-carrier protein] + 147.962 prot_pool → Acyl carrier protein + CO2 + 3-Oxo-pimeloyl-[acyl-carrier protein] methyl ester  (cytosol)
   Genes: fabB

86. 3-Oxo-pimeloyl-[ACP] methyl ester reductase
   H+ + NADPH + 3-Oxo-pimeloyl-[acyl-carrier protein] methyl ester + 12.0339 prot_pool → 3-Hydroxypimeloyl-[acyl-carrier protein] methyl ester + NADP+  (cytosol)
   Genes: fabG

87. 3-Oxo-pimeloyl-[ACP] methyl ester dehydratase, EC 4.2.1.59
   3-Hydroxypimeloyl-[acyl-carrier protein] methyl ester + 0.00244896 prot_pool → Enoylpimeloyl-[acyl-carrier protein] methyl ester + H2O  (cytosol)
   Genes: fabZ

88. Enoylpimeloyl-[ACP] methyl ester reductase, EC 1.3.1.10
   Enoylpimeloyl-[acyl-carrier protein] methyl ester + H+ + NADPH + 0.65042 prot_pool → NADP+ + Pimeloyl-[acyl-carrier protein] methyl ester  (cytosol)
   Genes: fabI

89. Pimeloyl-[ACP] methyl ester esterase, EC 3.1.1.85
   H2O + Pimeloyl-[acyl-carrier protein] methyl ester + 0.428003 prot_pool → Methanol + Pimeloyl-[acyl-carrier protein]  (cytosol)
   Genes: bioH

90. 2-octaprenyl-6-hydroxyphenol methylase, EC 2.1.1.222
   2-Octaprenyl-6-hydroxyphenol + S-Adenosyl-L-methionine + 10.635 prot_pool → 2-Octaprenyl-6-methoxyphenol + S-Adenosyl-L-homocysteine + H+  (cytosol)
   Genes: ubiG

91. 2-octaprenyl-6-methoxyphenol hydroxylase (NADPH)
   2-Octaprenyl-6-methoxyphenol + H+ + NADPH + O2 + 4.52018 prot_pool → 2-Octaprenyl-6-methoxy-1,4-benzoquinol + H2O + NADP+  (cytosol)
   Genes: ubiH

92. 2-Octaprenyl-6-methoxy-benzoquinol methylase, EC 2.1.1.201
   2-Octaprenyl-6-methoxy-1,4-benzoquinol + S-Adenosyl-L-methionine + 23.0347 prot_pool → 2-Octaprenyl-3-methyl-6-methoxy- 1,4-benzoquinol + S-Adenosyl-L-homocysteine + H+  (cytosol)
   Genes: ubiE

93. 2-Octaprenyl-3-methyl-6-methoxy-1,4-benzoquinol hydroxylase (anaerobic)
   2-Octaprenyl-3-methyl-6-methoxy- 1,4-benzoquinol + 2 ATP + 3 H2O + NAD+ → 2-Octaprenyl-3-methyl-5-hydroxy-6-methoxy-1,4-benzoquinol + 2 ADP + 3 H+ + NADH + 2 Phosphate  (cytosol)

94. 2-Octaprenyl-3-methyl-6-methoxy-1,4-benzoquinol hydroxylase (NADPHl)
   2-Octaprenyl-3-methyl-6-methoxy- 1,4-benzoquinol + H+ + NADPH + O2 + 0.693385 prot_pool → 2-Octaprenyl-3-methyl-5-hydroxy-6-methoxy-1,4-benzoquinol + H2O + NADP+  (cytosol)
   Genes: ubiF

95. Tyrosine lyase, EC 4.1.99.19
   S-Adenosyl-L-methionine + NADPH + L-Tyrosine + 2.04245 prot_pool → P-Cresol + 5'-Deoxyadenosine + Dehydroglycine + H+ + L-Methionine + NADP+  (cytosol)
   Genes: thiG

96. Dethiobiotin synthase, EC 6.3.3.3
   ATP + CO2 + 7,8-Diaminononanoate + 0.136848 prot_pool → ADP + Dethiobiotin + 3 H+ + Phosphate  (cytosol)
   Genes: bioD

97. MoaD sulfuration (nadh, assumed)
   IscS with bound sulfur + MoaD Protein with bound + NADH + 1246.48 prot_pool → AMP + IscS sulfur acceptor protein + MoaD Protein with thiocarboxylate + NAD+  (cytosol)
   Genes: moaD and iscS

98. Molybdopterin synthase
   Cyclic pyranopterin monophosphate + Copper + 2 MoaD Protein with thiocarboxylate + 0.125064 prot_pool → 5 H+ + 2 MoaD Protein with carboxylate + Molybdopterin  (cytosol)
   Genes: moaE and moaD

Subsystem: Cofactor and Prosthetic Group Biosynthesis